Pantothenate and CoA biosynthesis in Corynebacterium diphtheriae bv. mitis
Subsystem of 1806053.29 (emmamglass/PATHGENN), a genome-scale metabolic model of Corynebacterium diphtheriae bv. mitis. It holds 13 reactions and 11 genes.
The model file names no subsystems; reactions are grouped by the subsystem or pathway that their identifiers have in BiGG, VMH, KEGG or MetaCyc, so a group may be only a fragment of its pathway.
The model names genes by KEGG entries, such as cdi:DIP1099. These are probably homologs, not this organism's own genes.

1. Acetolactate Synthase, EC 2.2.1.6
   2 Pyruvate + H+ → ALCTT + CO2  (cytosol)
   Genes: cdi:DIP1099 or cdi:DIP1098

2. 2,3-Dihydroxy-3-Methylbutanoate:Nadp+ Oxidoreductase (Isomerizing), EC 1.1.1.86
   NADPH + H+ + ALCTT ⇌ NADP + 2,3-Dihydroxy-isovalerate  (cytosol)
   Genes: cdh:CDB402_0977

3. 2,3-Dihydroxy-3-methylbutanoate hydro-lyase, EC 4.2.1.9
   2,3-Dihydroxy-isovalerate → H2O + 3-Methyl-2-oxobutanoate  (cytosol)
   Genes: cdi:DIP1096

4. 3-CH3-2-OXOBUTANOATE-OH-CH3-XFER-RXN, EC 2.1.2.11
   H2O + 3-Methyl-2-oxobutanoate + 5-10-Methylenetetrahydrofolate ⇌ 2-Dehydropantoate + Tetrahydrofolate  (cytosol)
   Genes: cdi:DIP2358

5. (R)-Pantoate:NADP+ 2-oxidoreductase, EC 1.1.1.169
   NADP + Pantoate ⇌ NADPH + H+ + 2-Dehydropantoate  (cytosol)
   Genes: cde:CDHC02_0855

6. CoA:apo-[acyl-carrier-protein] pantetheinephosphotransferase, EC 2.7.8.-, 2.7.8.7
   apo-ACP + CoA ⇌ Adenosine 3-5-bisphosphate + ACP  (cytosol)
   Genes: cdi:DIP1845

7. ATP:pantothenate 4'-phosphotransferase, EC 2.7.1.33, 2.7.1.34
   Pantetheine + ATP ⇌ Phosphopantetheine + ADP + H+  (cytosol)
   Genes: cdi:DIP0931

8. Pantetheine-Phosphate Adenylyltransferase, EC 2.7.7.3
   ATP + Phosphopantetheine → Dephospho-CoA + PPi  (cytosol)
   Genes: cdi:DIP1139

9. Dephospho-Coa Kinase, EC 2.7.1.24
   ATP + Dephospho-CoA → ADP + CoA + H+  (cytosol)
   Genes: cdp:CD241_1083

10. ATP:pantothenate 4'-phosphotransferase, EC 2.7.1.33
   ATP + PAN ⇌ ADP + H+ + 4-phosphopantothenate  (cytosol)
   Genes: cdi:DIP0931

11. (R)-4'-Phosphopantothenate:L-Cysteine Ligase, EC 6.3.2.5
   4-phosphopantothenate + CTP + L-Cysteine → CMP + PPi + 2 H+ + (R)-4'-Phosphopantothenoyl-L-cysteine  (cytosol)
   Genes: cdh:CDB402_1230

12. N-[(R)-4'-Phosphopantothenoyl]-L-cysteine carboxy-lyase, EC 4.1.1.36
   (R)-4'-Phosphopantothenoyl-L-cysteine + H+ → Phosphopantetheine + CO2  (cytosol)
   Genes: cdh:CDB402_1230

13. ATP:pantothenate 4'-phosphotransferase, EC 2.7.1.33
   N-Pantothenoylcysteine + ATP ⇌ ADP + H+ + (R)-4'-Phosphopantothenoyl-L-cysteine  (cytosol)
   Genes: cdi:DIP0931